AGORA2 Helicobacter pylori Hp P 25: Reactions with no subsystem
Organism: Helicobacter pylori Hp P 25
1 reaction.

1. bio1
   0.0030965 10-Formyltetrahydrofolate + 0.0030965 2-Demethylmenaquinone 8 + 0.0030965 5-Methyltetrahydrofolate + 0.0030965 acyl carrier protein + 0.025011 Peptidoglycan polymer (n subunits) + 0.0030965 Adenosylcobalamin + 0.42793 L-alanine + 0.0030965 S-Adenosyl-L-methionine + 0.2467 L-arginine + 0.20083 L-asparagine + 0.20083 L-aspartate + 40.1102 ATP + 0.0030965 calcium(2+) + 0.0030965 Chloride + 0.010648 cardiolipin (tetraoctadecanoyl, n-C18:0) + 0.010648 cardiolipin (14-methyl-hexadecanoyl, anteiso-C17) + 0.010648 cardiolipin (15-methyl-hexadecanoyl, iso-C17) + 0.0030965 CoA + 0.0030965 Co2+ + 0.025011 core oligosaccharide lipid A + 0.084104 CTP + 0.0030965 Cu2+ + 0.076147 L-cysteine + 0.019483 dATP + 0.012562 dCTP + 0.012562 dGTP + DNA replication + 0.02504 dTDP-L-rhamnose + 0.019483 dTTP + 0.0030965 FAD + 0.0030965 Fe2+ + 0.0030965 Fe3+ + 0.21909 L-glutamine + 0.21909 L-glutamate + 0.50987 Glycine + 0.0030965 Reduced glutathione + 0.13541 GTP + 35.5403 H2O + 0.079264 L-histidine + 0.2418 L-isoleucine + 0.0030965 potassium + 0.02504 KDO(2)-lipid IV(A) with laurate + 0.37539 L-leucine + 0.28544 L-lysine + 0.1278 L-methionine + 0.0030965 magnesium + 0.0030965 Mn2+ + 0.0030965 Menaquinone 8 + 0.0030965 NAD+ + 0.0030965 NADP+ + 0.010648 phosphatidylethanolamine (dioctadecanoyl, n-C18:0) + 0.010648 Phosphatidylethanolamine (14-methyl-hexadecanoyl, anteiso-C17) + 0.010648 Phosphatidylethanolamine (15-methyl-hexadecanoyl, iso-C17) + 0.010648 Phosphatidylglycerol (dioctadecanoyl, n-C18:0) + 0.010648 Phosphatidylglycerol (14-methyl-hexadecanoyl, anteiso-C17) + 0.010648 Phosphatidylglycerol (15-methyl-hexadecanoyl, iso-C17) + 0.15452 L-phenylalanine + 0.0030965 Protoheme + 0.18435 L-proline + Protein biosynthesis + 0.0030965 Putrescine + 0.0030965 Pyridoxal 5-phosphate + 0.0030965 Ubiquinone-8 + 0.0030965 Riboflavin + RNA transcription + 0.17946 L-serine + 0.0030965 Siroheme + 0.0030965 sulfate + 0.0030965 Spermidine + 0.0030965 5,6,7,8-Tetrahydrofolate + 0.0030965 Thiamine diphosphate + 0.21107 L-threonine + 0.047202 L-tryptophan + 0.12068 L-tyrosine + 0.025011 Undecaprenyl diphosphate + 0.090832 UTP + 0.35223 L-valine + 0.0030965 Zinc -> 0.025011 Peptidoglycan polymer (n-1 subunits) + 40 ADP + 0.0030965 apoprotein + Produced biomass + 0.0030965 Cobinamide + 0.0030965 5,6-Dimethylbenzimidazole + 40 H+ + 39.9969 phosphate + 0.48461 Diphosphate  (cytoplasm)